Pathway: Vitamin B6 metabolism - Burkholderia sp. KJ006
KEGG pathway buk00750
Organism: Burkholderia sp. KJ006 (Prokaryotes > Bacteria > Betaproteobacteria > Burkholderia)
Genes are placed on KEGG's reference pathway by orthology. The organism may not use every step.
Class: Metabolism > Metabolism of cofactors and vitamins

[Pyridoxal phosphate biosynthesis, erythrose-4P => pyridoxal-P (module M00124, partly present)]
1. D-Erythrose 4-phosphate <=> 4-Phospho-D-erythronate. Reaction R01825. No gene is listed for this step.
2. 4-Phospho-D-erythronate <=> 2-Oxo-3-hydroxy-4-phosphobutanoate. Reaction R04210. No gene is listed for this step.
3. 2-Oxo-3-hydroxy-4-phosphobutanoate <=> O-Phospho-4-hydroxy-L-threonine. O-Phospho-4-hydroxy-L-threonine + 2-Oxoglutarate <=> 2-Oxo-3-hydroxy-4-phosphobutanoate + L-Glutamate (R05085, EC 2.6.1.52). Catalysed by phosphoserine aminotransferase: MYA_0934.
4. O-Phospho-4-hydroxy-L-threonine => 2-Amino-3-oxo-4-phosphonooxybutyrate. O-Phospho-4-hydroxy-L-threonine + NAD+ <=> 2-Amino-3-oxo-4-phosphonooxybutyrate + NADH + H+ (R05681, EC 1.1.1.262). Catalysed by 4-hydroxythreonine-4-phosphate dehydrogenase: MYA_2461.
5. 2-Amino-3-oxo-4-phosphonooxybutyrate => 3-Amino-2-oxopropyl phosphate. 2-Amino-3-oxo-4-phosphonooxybutyrate <=> 3-Amino-2-oxopropyl phosphate + CO2 (R07406, EC 1.1.1.262). Catalysed by 4-hydroxythreonine-4-phosphate dehydrogenase: MYA_2461.
6. 3-Amino-2-oxopropyl phosphate => Pyridoxine phosphate. 3-Amino-2-oxopropyl phosphate + 1-Deoxy-D-xylulose 5-phosphate <=> Pyridoxine phosphate + Orthophosphate + 2 H2O (R05838, EC 2.6.99.2). Catalysed by pyridoxine 5-phosphate synthase: MYA_1031.
7. Pyridoxine phosphate => Pyridoxal phosphate. Pyridoxine phosphate + Oxygen <=> Hydrogen peroxide + Pyridoxal phosphate (R00278, EC 1.4.3.5). Catalysed by pyridoxamine 5'-phosphate oxidase: MYA_2334, MYA_3702.

[Further reactions]
- O-Phospho-4-hydroxy-L-threonine => 4-Hydroxy-L-threonine. O-Phospho-4-hydroxy-L-threonine + H2O <=> 4-Hydroxy-L-threonine + Orthophosphate (R05086, EC 4.2.3.1). Catalysed by threonine synthase: MYA_1646.
- Pyridoxine <=> Pyridoxal. Pyridoxine + NADP+ <=> Pyridoxal + NADPH + H+ (R01708, EC 1.1.1.65). Catalysed by pyridoxine 4-dehydrogenase: MYA_5839.
- Pyridoxal => Pyridoxal phosphate. ATP + Pyridoxal <=> ADP + Pyridoxal phosphate (R00174, EC 2.7.1.35). Catalysed by pyridoxine kinase: MYA_1065.
- Pyridoxine <=> Pyridoxal. Pyridoxine + Oxygen <=> Pyridoxal + Hydrogen peroxide (R01711, EC 1.4.3.5). Catalysed by pyridoxamine 5'-phosphate oxidase: MYA_2334, MYA_3702.
- Pyridoxine => Pyridoxine phosphate. ATP + Pyridoxine <=> ADP + Pyridoxine phosphate (R01909, EC 2.7.1.35). Catalysed by pyridoxine kinase: MYA_1065.
- Pyridoxamine phosphate => Pyridoxal phosphate. Pyridoxamine phosphate + H2O + Oxygen <=> Pyridoxal phosphate + Ammonia + Hydrogen peroxide (R00277, EC 1.4.3.5). Catalysed by pyridoxamine 5'-phosphate oxidase: MYA_2334, MYA_3702.
- Pyridoxamine <=> Pyridoxal. Pyridoxamine + H2O + Oxygen <=> Pyridoxal + Ammonia + Hydrogen peroxide (R01710, EC 1.4.3.5). Catalysed by pyridoxamine 5'-phosphate oxidase: MYA_2334, MYA_3702.
- Pyridoxamine => Pyridoxamine phosphate. ATP + Pyridoxamine <=> ADP + Pyridoxamine phosphate (R02493, EC 2.7.1.35). Catalysed by pyridoxine kinase: MYA_1065.
